AGORA2 Bacteroides pyogenes F0041: Transport, extracellular
Organism: Bacteroides pyogenes F0041
3 reactions.

- cholesterol [extracellular space] <-> cholesterol [periplasm]. cholesterol diffusion extracellular to periplasm, no gene assigned.
- Orotate [extracellular space] <-> Orotate [periplasm]. Orotate diffusion extracellular to periplasm, no gene assigned.
- Pyridoxal 5-phosphate [extracellular space] <-> Pyridoxal 5-phosphate [periplasm]. Pyridoxal 5-phosphate diffusion extracellular to periplasm, no gene assigned.